S5_Dataset_SDH_Coupling (fcentler/microbialSim), a genome-scale metabolic model of an organism or community that the file does not name: subsystems with one or two reactions

- 21.9322 H2O + 22.8429 ATP + 0.00619 NAD+ + 0.00619 NADP+ + 0.00619 CoA + 0.00619 FAD + 0.00619 Pyridoxal phosphate + 0.00619 S-Adenosyl-L-methionine + 0.00619 AMP + 0.042699 L-Glutamate + 0.00619 GDP + 0.099404 Glycine + 0.083349 L-Alanine + 0.061293 GTP + 0.05568 L-Lysine + 0.05568 L-Aspartate + 0.00619 Glutathione + 0.00619 CMP + 0.05568 L-Arginine + 0.061293 CTP + 0.042699 L-Glutamine + 0.035013 L-Serine + 0.024936 L-Methionine + 0.036736 UTP + 0.009223 L-Tryptophan + 0.03006 L-Phenylalanine + 0.022374 L-Tyrosine + 0.014859 L-Cysteine + 0.00619 CDP + 0.073101 L-Leucine + 0.058196 dATP + 0.00619 Putrescine + 0.015372 L-Histidine + 0.00619 GMP + 0.035867 L-Proline + 0.039113 L-Asparagine + 0.849603 Glycogen + 0.06866 L-Valine + 0.041162 L-Threonine + 0.098779 Hexadecanoic acid + 0.00619 Riboflavin + 0.00619 Hydrogen sulfide + 0.087293 dGTP + 0.00619 Spermidine + 0.04714 L-Isoleucine + 0.087293 dCTP + 0.058196 dTTP + 0.145295 Octadecenoic acid + 0.00619 Siroheme + 0.019579 Undecaprenyl-diphospho-N-acetylmuramoyl-(N-acetylglucosamine)-L-alanyl-gamma-D-glutamyl-L-lysyl-D-alanyl-D-alanine + 0.016409 KDO2-lipid (A) + 0.033258 Tetradecanoic acid + 0.232528 Hexadecenoic acid + 0.019115 Isopentadecanoic acid <=> 22.7938 ADP + 22.7938 Orthophosphate + 0.284788 Diphosphate + 22.8 H+ in the cytoplasm. Biomass Reaction, no gene assigned.
Subsystem: Other

- Orthophosphate + Acetyl-CoA <=> CoA + Acetyl phosphate in the cytoplasm. acetyl-CoA:phosphate acetyltransferase (EC 2.3.1.8), encoded by Sfum_1472.
- ATP + Acetate <=> ADP + Acetyl phosphate in the cytoplasm. ATP:acetate phosphotransferase (EC 2.7.2.1, 2.7.2.15), encoded by Sfum_1473.
Subsystem: Taurine and hypotaurine metabolism

- H2O + NADP+ + 2,5-Dioxopentanoate <=> NADPH + 2-Oxoglutarate + 2 H+ in the cytoplasm. 2,5-dioxopentanoate:NADP+ 5-oxidoreductase (EC 1.2.1.3, 1.2.1.26), encoded by Sfum_3073.
Subsystem: Pentose and glucuronate interconversions

- 2 H+ + 2 Ferrocytochrome c + 2 Nitric oxide <=> H2O + 2 Ferricytochrome c + Nitrous oxide in the cytoplasm. nitrous-oxide:ferricytochrome-c oxidoreductase (EC 1.7.2.5), encoded by Sfum_2932.
Subsystem: nitrous-oxide:acceptor oxidoreductase (NO-forming)

- L-Alanine <=> D-Alanine in the cytoplasm. alanine racemase (EC 5.1.1.1), encoded by Sfum_0562.
- ATP + 2 D-Alanine <=> ADP + Orthophosphate + H+ + D-Alanyl-D-alanine in the cytoplasm. N-Carbamoylputrescine amidohydrolase (EC 6.3.2.4), encoded by Sfum_0712 or Sfum_0713 or Sfum_4102.
Subsystem: D-Alanine metabolism

- NAD+ + (R)-3-Hydroxybutanoate <=> NADH + H+ + Acetoacetate in the cytoplasm. (R)-3-Hydroxybutanoate:NAD+ oxidoreductase (EC 1.1.1.30), encoded by Sfum_0522.
- Succinyl-CoA + Acetoacetate <=> Succinate + Acetoacetyl-CoA in the cytoplasm. succinyl-CoA:acetoacetate CoA-transferase (EC 2.8.3.5), encoded by Sfum_2290 and Sfum_2291.
Subsystem: Synthesis and degradation of ketone bodies

- ATP + Acetyl-CoA + HCO3 <=> ADP + Orthophosphate + H+ + Malonyl-CoA in the cytoplasm. Acetyl-CoA:carbon-dioxide ligase (ADP-forming) (EC 6.4.1.2), encoded by Sfum_1223.
Subsystem: Tetracycline biosynthesis

- ATP + D-Glucose 1-phosphate <=> Diphosphate + ADP-glucose in the cytoplasm. ATP:alpha-D-glucose-1-phosphate adenyltransferase (EC 2.7.7.27), encoded by Sfum_3485.
- ATP + beta-D-Fructose <=> ADP + H+ + beta-D-Fructose 6-phosphate in the cytoplasm. ATP:D-fructose 6-phosphotransferase (EC 2.7.1.1, 2.7.1.4), encoded by Sfum_0489.
Subsystem: Starch and sucrose metabolism

- NAD+ + Glycerol <=> NADH + H+ + Glycerone in the cytoplasm. glycerol:NAD+ 2-oxidoreductase (EC 1.1.1.6), encoded by Sfum_0519.
- H2O + NAD+ + D-Glyceraldehyde => NADH + 2 H+ + D-Glycerate in the cytoplasm. D-Glyceraldehyde:NAD+ oxidoreductase (EC 1.2.1.3), encoded by Sfum_3073.
Subsystem: Glycerolipid metabolism

- D-Fructose 6-phosphate + D-Glyceraldehyde 3-phosphate <=> D-Xylulose 5-phosphate + D-Erythrose 4-phosphate in the cytoplasm. D-Fructose 6-phosphate:D-glyceraldehyde-3-phosphate glycolaldehyde transferase (EC 2.2.1.1), encoded by Sfum_1302.
- Sedoheptulose 1,7-bisphosphate <=> Glycerone phosphate + D-Erythrose 4-phosphate in the cytoplasm. Sedoheptulose 1,7-bisphosphate D-glyceraldehyde-3-phosphate-lyase (EC 4.1.2.13), encoded by Sfum_1469 or Sfum_3085.
Subsystem: Carbon fixation in photosynthetic organisms

- H2O + Inositol 1-phosphate => Orthophosphate + myo-Inositol in the cytoplasm. 1D-myo-Inositol 1-phosphate phosphohydrolase (EC 3.1.3.25), encoded by Sfum_2095 or Sfum_1393.
- H2O + myo-Inositol 4-phosphate => Orthophosphate + myo-Inositol in the cytoplasm. 1D-myo-Inositol 4-phosphate phosphohydrolase (EC 3.1.3.25), encoded by Sfum_2095 or Sfum_1393.
Subsystem: Inositol phosphate metabolism

- Citrate <=> Isocitrate in the cytoplasm. citrate hydroxymutase (EC 4.2.1.3), encoded by Sfum_2106.
Subsystem: Metabolic pathways

- Malonyl-CoA + Acyl-carrier protein <=> CoA + Malonyl-[acyl-carrier protein] in the cytoplasm. Malonyl-CoA:[acyl-carrier-protein] S-malonyltransferase (EC 2.3.1.39), encoded by Sfum_3285.
Subsystem: Malonyl-CoA:[acyl-carrier-protein] S-malonyltransferase

- Pyruvate + H+ + Enzyme N6-(lipoyl)lysine <=> CO2 + [Dihydrolipoyllysine-residue acetyltransferase] S-acetyldihydrolipoyllysine in the cytoplasm. pyruvate:[dihydrolipoyllysine-residue acetyltransferase]-lipoyllysine 2-oxidoreductase (decarboxylating, acceptor-acetylating) (EC 1.2.4.1), encoded by (Sfum_0448 or Sfum_2648) and (Sfum_0449 or Sfum_2647).
Subsystem: pyruvate:[dihydrolipoyllysine-residue acetyltransferase]-lipoyllysine 2-oxidoreductase (decarboxylating, acceptor-acetylating)

- H2O + Hexadecanoyl-[acp] <=> H+ + Acyl-carrier protein + Hexadecanoic acid in the cytoplasm. Oleoyl-[acyl-carrier protein] hydrolase (EC 2.3.1.85), no gene assigned.
Subsystem: Oleoyl-[acyl-carrier protein] hydrolase

- NAD+ + Benzyl alcohol <=> NADH + H+ + Benzaldehyde in the cytoplasm. Benzyl alcohol:NAD+ oxidoreductase (EC 1.1.1.90), encoded by Sfum_0304.
Subsystem: Toluene degradation

- 2 H2O + H+ + gamma-Amino-gamma-cyanobutanoate <=> NH3 + DL-Glutamate in the cytoplasm. Ribitol:NAD+ 2-oxidoreductase (EC 3.5.5.1), encoded by Sfum_2312.
- 2 H2O + H+ + alpha-Aminopropiononitrile <=> NH3 + Alanine in the cytoplasm. alpha-Aminopropiononitrile aminohydrolase (EC 3.5.5.1), encoded by Sfum_2312.
Subsystem: Cyanoamino acid metabolism

- NAD+ + Retinol <=> NADH + H+ + Retinal in the cytoplasm. retinol:NAD+ oxidoreductase (EC 1.1.1.1, 1.1.1.105), encoded by Sfum_0829 or Sfum_2251 or Sfum_3282.
Subsystem: Retinol metabolism

- H2O + Octadecenoyl-[acp] => H+ + Acyl-carrier protein + Octadecenoic acid in the cytoplasm. Oleoyl-[acyl-carrier-protein] hydrolase (EC 3.1.2.14), no gene assigned.
Subsystem: Oleoyl-[acyl-carrier-protein] hydrolase

- 2 H2O + NAD+ + D-Glucuronolactone => NADH + 3 H+ + D-Glucarate in the cytoplasm. D-Glucuronolactone:NAD+ oxidoreductase (EC 1.2.1.3), encoded by Sfum_3073.
- Oxygen + L-Gulono-1,4-lactone => H2O2 + L-xylo-Hexulonolactone in the cytoplasm. L-gulono-1,4-lactone:oxygen 2-oxidoreductase (EC 1.1.3.8), encoded by Sfum_0142.
Subsystem: Ascorbate and aldarate metabolism

- H2O + Isochorismate => Pyruvate + (2S,3S)-2,3-Dihydro-2,3-dihydroxybenzoate in the cytoplasm. Isochorismate pyruvate-hydrolase (EC 3.3.2.1), encoded by Sfum_2603 or Sfum_2641 or Sfum_3430.
Subsystem: Biosynthesis of siderophore group nonribosomal peptides

- NADPH + H+ + But-2-enoyl-[acyl-carrier protein] => NADP+ + Butyryl-[acp] in the cytoplasm. Butyryl-[acyl-carrier protein]:malonyl-CoA C-acyltransferase(decarboxylating, oxoacyl- and enoyl-reducing and thioester-hydrolysing) (EC 1.3.1.10), encoded by Sfum_0112.
Subsystem: Butyryl-[acyl-carrier protein]:malonyl-CoA C-acyltransferase(decarboxylating, oxoacyl- and enoyl-reducing and thioester-hydrolysing)

- NADPH + H+ + trans-Dodec-2-enoyl-[acp] => NADP+ + Dodecanoyl-[acyl-carrier protein] in the cytoplasm. Dodecanoyl-[acyl-carrier protein]: malonyl-CoA C-acyltransferase(decarboxylating, oxoacyl- and enoyl-reducing and thioester-hydrolysing) (EC 1.3.1.10), encoded by Sfum_0112.
Subsystem: Dodecanoyl-[acyl-carrier protein]: malonyl-CoA C-acyltransferase(decarboxylating, oxoacyl- and enoyl-reducing and thioester-hydrolysing)

- AMP + 2 Ferricytochrome c + Selenite <=> 2 Ferrocytochrome c + Adenylylselenate in the cytoplasm. AMP,sulfite:(acceptor) oxidoreductase (EC 1.8.99.2), encoded by Sfum_1047 and Sfum_1048.
Subsystem: AMP,sulfite:(acceptor) oxidoreductase

- NADPH + H+ + trans-Hex-2-enoyl-[acp] => NADP+ + Hexanoyl-[acp] in the cytoplasm. Hexanoyl-[acyl-carrier protein]:oxoacyl- and enoyl-reducing and thioester-hydrolysing) (EC 1.3.1.10), encoded by Sfum_0112.
Subsystem: Hexanoyl-[acyl-carrier protein]:oxoacyl- and enoyl-reducing and thioester-hydrolysing)

- NADPH + H+ + trans-Oct-2-enoyl-[acp] => NADP+ + Octanoyl-[acp] in the cytoplasm. Octanoyl-[acyl-carrier protein]:malonyl-CoA C-acyltransferase(decarboxylating, oxoacyl- and enoyl-reducing and thioester-hydrolysing) (EC 1.3.1.10), encoded by Sfum_0112.
Subsystem: Octanoyl-[acyl-carrier protein]:malonyl-CoA C-acyltransferase(decarboxylating, oxoacyl- and enoyl-reducing and thioester-hydrolysing)

- NADPH + H+ + trans-Dec-2-enoyl-[acp] => NADP+ + Decanoyl-[acp] in the cytoplasm. Decanoyl-[acyl-carrier protein]:malonyl-CoA C-acyltransferase(decarboxylating, oxoacyl- and enoyl-reducing and thioester-hydrolysing) (EC 1.3.1.10), encoded by Sfum_0112.
Subsystem: Decanoyl-[acyl-carrier protein]:malonyl-CoA C-acyltransferase(decarboxylating, oxoacyl- and enoyl-reducing and thioester-hydrolysing)

- NADPH + H+ + trans-Tetradec-2-enoyl-[acp] => NADP+ + Tetradecanoyl-[acp] in the cytoplasm. Tetradecanoyl-[acyl-carrier protein]:malonyl-CoA C-acyltransferase(decarboxylating, oxoacyl- and enoyl-reducing and thioester-hydrolysing) (EC 1.3.1.10), encoded by Sfum_0112.
Subsystem: Tetradecanoyl-[acyl-carrier protein]:malonyl-CoA C-acyltransferase(decarboxylating, oxoacyl- and enoyl-reducing and thioester-hydrolysing)

- NADPH + H+ + trans-Hexadec-2-enoyl-[acp] => NADP+ + Hexadecanoyl-[acp] in the cytoplasm. Hexadecanoyl-[acyl-carrier protein:malonyl-CoA C-acyltransferase(decarboxylating, oxoacyl- and enoyl-reducing and thioester-hydrolysing) (EC 1.3.1.10), encoded by Sfum_0112.
Subsystem: Hexadecanoyl-[acyl-carrier protein:malonyl-CoA C-acyltransferase(decarboxylating, oxoacyl- and enoyl-reducing and thioester-hydrolysing)

- 4-Hydroxybutyryl-CoA <=> H2O + Vinylacetyl-CoA in the cytoplasm. 4-hydroxybutanoyl-CoA hydro-lyase (EC 4.2.1.120), encoded by Sfum_3141.
Subsystem: Carbon fixation pathways in prokaryotes

- NADH + Oxygen + H+ + Ethylbenzene => NAD+ + cis-1,2-Dihydro-3-ethylcatechol in the cytoplasm. rxn03740 (EC 1.14.12.-), encoded by Sfum_1398 or Sfum_2873.
- CoA + Benzoyl acetyl-CoA <=> Acetyl-CoA + S-Benzoate coenzyme A in the cytoplasm. rxn03796 (EC 2.3.1.16, 2.3.1.-), encoded by Sfum_1403 or Sfum_2280 or Sfum_3582.
Subsystem: Ethylbenzene degradation

- H2O + Deisopropylatrazine <=> H+ + Hydrochloric acid + Deisopropylhydroxyatrazine in the cytoplasm. rxn06935 (EC 3.8.1.-), encoded by Sfum_2960 or Sfum_2961.
Subsystem: Atrazine degradation

- H2O + NAD+ + 2-Carboxybenzaldehyde <=> NADH + 2 H+ + Phthalate in the cytoplasm. 2-carboxybenzaldehyde dehydrogenase (EC 1.2.1.-), encoded by Sfum_1309 or Sfum_3073.
Subsystem: Polycyclic aromatic hydrocarbon degradation

- D-Ribose 5-phosphate + Aminofructose 6-phosphate <=> Sedoheptulose 7-phosphate + Iminoerythrose 4-phosphate in the cytoplasm. sedoheptulose-7-phosphate:D-glyceraldehyde-3-phosphate glycolaldehydetransferase; (EC 2.2.1.1), encoded by Sfum_1302.
Subsystem: Biosynthesis of ansamycins

- ATP + CoA + Pseudoecgonine <=> Diphosphate + AMP + H+ + Pseudoecgonyl-CoA in the cytoplasm. rxn04562 (EC 6.2.1.-), encoded by Sfum_0108 or Sfum_0297 or Sfum_0870 or Sfum_1121 or Sfum_1359.
Subsystem: Tropane, piperidine and pyridine alkaloid biosynthesis

- NAD+ + 1-Hydroxymethylnaphthalene <=> NADH + H+ + 1-Naphthaldehyde in the cytoplasm. 1-hydroxymethylnaphthalene:NAD+ oxidoreductase (EC 1.1.1.1), encoded by Sfum_0829 or Sfum_2251 or Sfum_3282.
- NAD+ + (2-Naphthyl)methanol <=> NADH + H+ + 2-Naphthaldehyde in the cytoplasm. (2-naphthyl)methanol:NAD+ oxidoreductase (EC 1.1.1.1), encoded by Sfum_0829 or Sfum_2251 or Sfum_3282.
Subsystem: Naphthalene degradation

- NADH + H+ + Chloral hydrate <=> H2O + NAD+ + Trichloroethanol in the cytoplasm. trichloroethanol:NAD+ oxidoreductase (EC 1.1.1.1), encoded by Sfum_0829 or Sfum_2251 or Sfum_3282.
Subsystem: Metabolism of xenobiotics by cytochrome P450

- Squalene <=> Diploptene in the cytoplasm. squalene mutase (cyclizing) (EC 5.4.99.17), encoded by Sfum_1989 or Sfum_2736.
- H2O + Squalene <=> Diplopterol in the cytoplasm. squalene mutase (cyclizing) (EC 5.4.99.17), encoded by Sfum_1989 or Sfum_2736.
Subsystem: Steroid biosynthesis

- NADPH + H+ + 3-Oxostearoyl-CoA <=> NADP+ + 3-Hydroxyoctadecanoyl-CoA in the cytoplasm. rxn07573 (EC 1.1.1.-), encoded by Sfum_0112 or Sfum_1374.
- (6Z,9Z,12Z,15Z,18Z)-3-Hydroxytetracosapenta-6,9,12,15,18-enoyl-CoA <=> H2O + (2E,6Z,9Z,12Z,15Z,18Z)-Tetracosahexa-2,6,9,12,15,18-enoyl-CoA in the cytoplasm. rxn07741 (EC 4.2.1.-), encoded by Sfum_1404.
Subsystem: Biosynthesis of unsaturated fatty acids

- H2O + NAD+ + 6-Thioinosine-5'-monophosphate <=> NADH + H+ + 6-Thioxanthine 5'-monophosphate in the cytoplasm. 6-thioinosine 5'-monophosphate:NAD+ oxidoreductase (EC 1.1.1.205), encoded by Sfum_2122.
- H2O + ATP + L-Glutamine + 6-Thioxanthine 5'-monophosphate <=> Diphosphate + AMP + L-Glutamate + 3 H+ + 6-Thioguanosine monophosphate in the cytoplasm. 6-thioxanthine 5'-monophosphate:L-glutamine amido-ligase (AMP-forming) (EC 6.3.5.2), encoded by Sfum_2123 or Sfum_3619.
Subsystem: Drug metabolism - other enzymes

- (25R)-3alpha,7alpha,12alpha-Trihydroxy-5beta-cholestan-26-oyl-CoA <=> (25S)-3alpha,7alpha,12alpha-Trihydroxy-5beta-cholestan-26-oyl-CoA in the cytoplasm. 3alpha,7alpha,12alpha-trihydroxy-5beta-cholestan-26-oyl-CoA 25-epimerase (EC 5.1.99.4), encoded by Sfum_1527 or Sfum_1835.
- (25R)-3alpha,7alpha-Dihydroxy-5beta-cholestanoyl-CoA <=> (25S)-3alpha,7alpha-Dihydroxy-5beta-cholestanoyl-CoA in the cytoplasm. 3alpha,7alpha-dihydroxy-5beta-cholestanoyl-CoA 25-epimerase (EC 5.1.99.4), encoded by Sfum_1527 or Sfum_1835.
Subsystem: Primary bile acid biosynthesis